AGORA2 Escherichia coli KTE65: Terpenoid backbone biosynthesis
Organism: Escherichia coli KTE65
20 reactions and 17 genes.

1. 1-deoxy-D-xylulose 5-phosphate synthase (DXPS), EC 4.1.3.37
   Glyceraldehyde 3-phosphate + proton + Pyruvate => Carbon dioxide + 1-deoxy-D-xylulose 5-phosphate  (cytosol)
   Genes: 1182672.3.200.peg

2. 1-deoxy-D-xylulose reductoisomerase, reversible (DXPRIr), EC 1.1.1.267
   1-deoxy-D-xylulose 5-phosphate + proton + Nicotinamide adenine dinucleotide phosphate - reduced <=> 2-C-methyl-D-erythritol 4-phosphate + Nicotinamide adenine dinucleotide phosphate  (cytosol)
   Genes: A1U3_RS00150 or WP_000811911.1

3. 2-C-methyl-D-erythritol 4-phosphate cytidylyltransferase (MEPCT), EC 2.7.7.60
   2-C-methyl-D-erythritol 4-phosphate + CTP + proton => 4-(cytidine 5-diphospho)-2-C-methyl-D-erythritol + Diphosphate  (cytosol)
   Genes: A1U3_RS10425 or WP_000246149.1

4. 4-(cytidine 5-diphospho)-2-C-methyl-D-erythritol kinase (CDPMEK), EC 2.7.1.148
   4-(cytidine 5-diphospho)-2-C-methyl-D-erythritol + ATP => 2-phospho-4-(cytidine 5-diphospho)-2-C-methyl-D-erythritol + ADP + proton  (cytosol)
   Genes: A1U3_RS18835

5. 2-C-methyl-D-erythritol 2,4-cyclodiphosphate synthase (MECDPS), EC 4.6.1.12
   2-phospho-4-(cytidine 5-diphospho)-2-C-methyl-D-erythritol => 2-C-methyl-D-erythritol 2,4-cyclodiphosphate + CMP  (cytosol)
   Genes: A1U3_RS10430 or WP_001219247.1

6. 2C-methyl-D-erythritol 2,4 cyclodiphosphate dehydratase (MECDPDH2), EC 1.17.7.1
   2-C-methyl-D-erythritol 2,4-cyclodiphosphate + Nicotinamide adenine dinucleotide - reduced => 1-hydroxy-2-methyl-2-(E)-butenyl 4-diphosphate + Water + Nicotinamide adenine dinucleotide  (cytosol)
   Genes: A1U3_RS11690

7. 1-hydroxy-2-methyl-2-(E)-butenyl 4-diphosphate reductase (dmpp) (DMPPS), EC 1.17.1.2
   1-hydroxy-2-methyl-2-(E)-butenyl 4-diphosphate + proton + Nicotinamide adenine dinucleotide - reduced => Dimethylallyl diphosphate + Water + Nicotinamide adenine dinucleotide  (cytosol)
   Genes: A1U3_RS00875 or WP_001166403.1

8. Dimethylallyl-diphosphate:aspulvinone-E dimethylallyltransferase (DMADPMAT)
   Aspulvinone E + 2 Dimethylallyl diphosphate <=> Aspulvinone H + 2 Diphosphate  (cytosol)
   Genes: A1U3_RS03390

9. 4-hydroxy-3-methylbut-2-enyl diphosphate reductase (NADP), reversible (DMPPS2r), EC 1.17.1.2
   1-hydroxy-2-methyl-2-(E)-butenyl 4-diphosphate + proton + Nicotinamide adenine dinucleotide phosphate - reduced <=> Dimethylallyl diphosphate + Water + Nicotinamide adenine dinucleotide phosphate  (cytosol)
   Genes: A1U3_RS00875 or WP_001166403.1

10. dimethylallyl-diphosphate:leachianone-G 2-dimethylallyltransferase (LCNGDMAT)
   Dimethylallyl diphosphate + Leachianone G <=> Diphosphate + Sophoraflavanone G  (cytosol)
   Genes: A1U3_RS02300

11. dimethylallyl-diphosphate:naringenin 8-dimethylallyltransferase (NGNDMAT)
   Dimethylallyl diphosphate + Naringenin <=> Flavaprenin + Diphosphate  (cytosol)
   Genes: A1U3_RS03995 or WP_001305044.1

12. 1-hydroxy-2-methyl-2-(E)-butenyl 4-diphosphate reductase (ipdp) (IPDPS), EC 1.17.1.2
   1-hydroxy-2-methyl-2-(E)-butenyl 4-diphosphate + proton + Nicotinamide adenine dinucleotide - reduced => Water + Isopentenyl diphosphate + Nicotinamide adenine dinucleotide  (cytosol)
   Genes: A1U3_RS00875 or WP_001166403.1

13. geranylgeranyltranstransferase (GGTT), EC 2.5.1.81
   2-trans,6-trans,10-trans-geranylgeranyl diphosphate(3-) + Isopentenyl diphosphate => all-trans-Pentaprenyl diphosphate + Diphosphate  (cytosol)
   Genes: A1U3_RS07830

14. trans-pentaprenyltranstransferase (PPTT), EC 2.5.1.90
   Isopentenyl diphosphate + all-trans-Pentaprenyl diphosphate => all-trans-Hexaprenyl diphosphate + Diphosphate  (cytosol)
   Genes: A1U3_RS07830

15. trans-hexaprenyltranstransferase (HEXTT), EC 2.5.1.30
   all-trans-Hexaprenyl diphosphate + Isopentenyl diphosphate => all-trans-Heptaprenyl diphosphate + Diphosphate  (cytosol)
   Genes: A1U3_RS07830

16. all-trans-Heptaprenyltransferase (HETT), EC 2.5.1.90
   all-trans-Heptaprenyl diphosphate + Isopentenyl diphosphate => all-trans-Octaprenyl diphosphate + Diphosphate  (cytosol)
   Genes: A1U3_RS07830

17. prenyl transferase (PREN), EC 2.5.1.30
   Farnesyl diphosphate + 4 Isopentenyl diphosphate => all-trans-Heptaprenyl diphosphate + 4 Diphosphate  (cytosol)

18. isopentenyl-diphosphateNAD(P)+ oxidoreductase (IPDPS2), EC 1.17.1.2
   1-hydroxy-2-methyl-2-(E)-butenyl 4-diphosphate + proton + Nicotinamide adenine dinucleotide phosphate - reduced => Water + Isopentenyl diphosphate + Nicotinamide adenine dinucleotide phosphate  (cytosol)
   Genes: WP_001166403.1 or A1U3_RS00875

19. S-prenyl-L-cysteine:oxygen oxidoreductase (PCYSOR)
   Water + O2 + Prenyl-L-cysteine => L-cysteine + Hydrogen peroxide + Prenal  (cytosol)
   Genes: WP_001305659.1

20. solanesyl-diphosphate:4-hydroxybenzoate nonaprenyltransferase (SDPNPT)
   4-hydroxybenzoate + all-trans-Nonaprenyl diphosphate; solanesyl diphosphate <=> Nonaprenyl-4-hydroxybenzoate + Diphosphate  (cytosol)
   Genes: A1U3_RS03390